Phenylalanine, tyrosine and tryptophan biosynthesis in Pseudomonas putida KT2440
Subsystem of iJN1463_irrev (pnnl/ChatGEM), a genome-scale metabolic model of Pseudomonas putida KT2440. It holds 12 reactions and 15 genes.
The model file names no subsystems; reactions are grouped by the subsystem or pathway that their identifiers have in BiGG, VMH, KEGG or MetaCyc, so a group may be only a fragment of its pathway.

- Chorismate + Ammonium => Anthranilate + H2O + H+ + Pyruvate in the cytosol. Anthranilate synthase 2 (EC 4.1.3.27), encoded by trpE and pabA. KEGG R00985; MetaNetX MNXR95844.
- L-Arogenate => CO2 + H2O + L-Phenylalanine in the cytosol. L-Arogenate hydro-lyase (EC 4.2.1.91, 4.2.1.51), encoded by pheA. Rhea 12537, 12536; KEGG R00691; MetaNetX MNXR95958.
- N-(5-Phospho-D-ribosyl)anthranilate => 1-(2-Carboxyphenylamino)-1-deoxy-D-ribulose 5-phosphate in the cytosol. Phosphoribosylanthranilate isomerase (irreversible) (EC 5.3.1.24), encoded by trpF. Rhea 21543, 21542; KEGG R03509; MetaNetX MNXR103156.
- C'-(3-Indolyl)-glycerol 3-phosphate + L-Serine => Glyceraldehyde 3-phosphate + H2O + L-Tryptophan in the cytosol. Tryptophan synthase (indoleglycerol phosphate) (EC 4.2.1.20), encoded by trpA and trpB. Rhea 10535, 10533; KEGG R02722; MetaNetX MNXR104343.
- N-(5-Phospho-D-ribosyl)anthranilate => 1-(2-Carboxyphenylamino)-1-deoxy-D-ribulose 5-phosphate in the cytosol. Phosphoribosylanthranilate isomerase (irreversible) (EC 5.3.1.24), encoded by trpF. Rhea 21543, 21542; KEGG R03509; MetaNetX MNXR103156.
- C'-(3-Indolyl)-glycerol 3-phosphate + L-Serine => Glyceraldehyde 3-phosphate + H2O + L-Tryptophan in the cytosol. Tryptophan synthase (indoleglycerol phosphate) (EC 4.2.1.20), encoded by trpA and trpB. Rhea 10535, 10533; KEGG R02722; MetaNetX MNXR104343.
- Phosphoenolpyruvate + Shikimate 5-phosphate => 5-O-(1-Carboxyvinyl)-3-phosphoshikimate + Phosphate in the cytosol. 3-phosphoshikimate 1-carboxyvinyltransferase (EC 2.5.1.19), encoded by PP_1770. Rhea 21259, 21257; KEGG R03460; MetaNetX MNXR103226.
- L-Arogenate + 2-Oxoglutarate => L-Glutamate + H+ + Prephenate in the cytosol. Prephenate transaminase (rev), encoded by amaC or tyrB.
- D-phenylalanine => L-Phenylalanine in the cytosol. Phenylalanine racemase (rev), no gene assigned.
- Pyrroloquinoline-quinone + Quinate => 3-Dehydroquinate + Reduced pyrroloquinoline-quinone in the cytosol. Quinate dehydrogenase  pyrroloquinoline quinone (EC 1.1.99.25, 1.1.5.8), encoded by quiA. KEGG R01873; MetaNetX MNXR103395.
- 3-Dehydroquinate => 3-Dehydroshikimate + H2O in the cytosol. 3-dehydroquinate dehydratase, irreversible (EC 4.2.1.10), encoded by aroQ-I or aroQ-II or aroQ-III. Rhea 21099, 21097; KEGG R03084; MetaNetX MNXR97449.
- 3-Dehydroquinate + H+ + NADPH => NADP+ + Quinate in the cytosol. Quinate dehydrogenase  NADP (rev), encoded by PP_2406 or PP_3002.

Genes: trpE, pabA, pheA, trpF, quiA, trpA, trpB, aroQ-I, aroQ-II, aroQ-III, PP_1770, amaC, tyrB, PP_2406, PP_3002